RNA degradation - Alteromonas sp. 4B03
KEGG pathway alts03018
Organism: Alteromonas sp. 4B03 (Prokaryotes > Bacteria > other Gammaproteobacteria > Alteromonas)
The steps and any description are KEGG's general ones. This genome's genes are matched to them by orthology.
Only part of this genome's gene assignments is listed here.
Class: Genetic Information Processing > Folding, sorting and degradation

Genes:
* rho (VYL94_02325): transcription termination factor Rho [K03628]
* dnaK (VYL94_06815): molecular chaperone DnaK [K04043]
* groL (VYL94_19295): chaperonin GroEL [K04077; EC 5.6.1.7]
